One subsystem of XR_LR (itsamit/BovineGut), a genome-scale metabolic model of an organism or community that the file does not name: 68 reactions and 16 genes.
The model file names no subsystems; reactions are grouped by the subsystem or pathway that their identifiers have in BiGG, VMH, KEGG or MetaCyc, so a group may be only a fragment of its pathway.

reaction | equation | compartment | EC | gene rule | PMID
Acetyl-CoA:carbon-dioxide ligase (ADP-forming) | ATP + Acetyl-CoA + H2CO3 <=> ADP + Phosphate + H+ + Malonyl-CoA | c0lr | 6.4.1.2 | - | -
Malonyl CoA acyl carrier protein S malonyltransferase | H+ + Malonyl-CoA + ACP <=> CoA + Malonyl-acyl-carrierprotein- | c0lr | 2.3.1.39, 2.3.1.85, 2.3.1.86 | fig|6666666.1104740.peg.1461 | -
butyryl acyl carrier protein malonyl acyl carrier protein C acyltransferase decarboxylating | Butyryl-ACP + Malonyl-acyl-carrierprotein- => 3-Oxohexanoyl-[acp] + CO2 + ACP | c0lr | 2.3.1.179, 2.3.1.180, 2.3.1.41 | (fig|6666666.1104740.peg.1463 or fig|6666666.1104740.peg.491) and (fig|6666666.1104740.peg.1459) | -
(3R)-3-Hydroxyhexanoyl-[acyl-carrier-protein]:NADP+ oxidoreductase | D-3-Hydroxyhexanoyl-[acp] + NADP <=> NADPH + 3-Oxohexanoyl-[acp] | c0lr | 1.1.1.100, 2.3.1.85, 2.3.1.86 | - | -
Acyl carrier protein acetyltransferase | hexadecanoyl-acp + CoA + H+ <=> Palmitoyl-CoA + ACP | c0lr | - | fig|6666666.1104740.peg.1461 | -
acetyl-CoA:[acyl-carrier-protein] S-acetyltransferase | Acetyl-CoA + ACP <=> CoA + Acetyl-ACP | c0lr | 2.3.1.179, 2.3.1.180, 2.3.1.38 | (fig|6666666.1104740.peg.1459) and (fig|6666666.1104740.peg.491 or fig|6666666.1104740.peg.1463) | -
Acyl acyl carrier protein malonyl acyl carrier protein C acyltransferase decarboxylating | Acetyl-ACP + Malonyl-acyl-carrierprotein- => Acetoacetyl-ACP + CO2 + ACP | c0lr | 2.3.1.179, 2.3.1.180, 2.3.1.41 | (fig|6666666.1104740.peg.1463 or fig|6666666.1104740.peg.491) and (fig|6666666.1104740.peg.1459) | -
(3R)-3-Hydroxybutanoyl-[acyl-carrier protein]:NADP+ oxidoreductase | (R)-3-Hydroxybutanoyl-[acyl-carrier protein] + NADP <=> NADPH + Acetoacetyl-ACP | c0lr | 1.1.1.100, 2.3.1.85, 2.3.1.86 | - | -
rxn11700 | H2O + Stearoyl-[acyl-carrier protein] <=> H+ + ocdca + ACP | c0lr | 3.1.2.14 | - | -
hexanoyl acyl carrier protein malonyl acyl carrier protein C acyltransferase decarboxylating | Hexanoyl-ACP + H+ + Malonyl-acyl-carrierprotein- => 3-oxooctanoyl-acp + CO2 + ACP | c0lr | 2.3.1.179, 2.3.1.180, 2.3.1.41 | (fig|6666666.1104740.peg.1459) and (fig|6666666.1104740.peg.1463 or fig|6666666.1104740.peg.491) | -
(3R)-3-Hydroxyoctanoyl-[acyl-carrier-protein]:NADP+ oxidoreductase | (R)-3-Hydroxyoctanoyl-[acyl-carrier protein] + NADP <=> NADPH + H+ + 3-oxooctanoyl-acp | c0lr | 1.1.1.100, 2.3.1.85, 2.3.1.86 | - | -
Decanoyl acyl carrier protein malonyl acyl carrier protein C acyltransferase decarboxylating | Decanoyl-ACP + Malonyl-acyl-carrierprotein- => 3-oxododecanoyl-acp + CO2 + ACP | c0lr | 2.3.1.179, 2.3.1.180, 2.3.1.41 | (fig|6666666.1104740.peg.1459) and (fig|6666666.1104740.peg.1463 or fig|6666666.1104740.peg.491) | -
(3R)-3-Hydroxydodecanoyl-[acyl-carrier-protein]:NADP+ oxidoreductase | D-3-Hydroxydodecanoyl-[acp] + NADP <=> NADPH + 3-oxododecanoyl-acp | c0lr | 1.1.1.100, 2.3.1.85, 2.3.1.86 | - | -
dodecanoyl acyl carrier protein malonyl acyl carrier protein C acyltransferase decarboxylating | Dodecanoyl-ACP + Malonyl-acyl-carrierprotein- => 3-oxotetradecanoyl-acp + CO2 + ACP | c0lr | 2.3.1.179, 2.3.1.180, 2.3.1.41 | (fig|6666666.1104740.peg.491 or fig|6666666.1104740.peg.1463) and (fig|6666666.1104740.peg.1459) | -
(3R)-3-Hydroxytetradecanoyl-[acyl-carrier-protein]:NADP+ oxidoreductase | HMA + NADP <=> NADPH + 3-oxotetradecanoyl-acp | c0lr | 1.1.1.100, 2.3.1.85, 2.3.1.86 | - | -
Tetradecanoyl acyl carrier protein malonyl acyl carrier protein C acyltransferase decarboxylating | Myristoyl-ACP + Malonyl-acyl-carrierprotein- => 3-oxohexadecanoyl-acp + CO2 + ACP | c0lr | 2.3.1.179, 2.3.1.180, 2.3.1.41 | (fig|6666666.1104740.peg.1459) and (fig|6666666.1104740.peg.1463 or fig|6666666.1104740.peg.491) | -
(3R)-3-Hydroxypalmitoyl-[acyl-carrier-protein]:NADP+ oxidoreductase | R-3-hydroxypalmitoyl-acyl-carrierprotein- + NADP + 2 H+ <=> NADPH + 3-oxohexadecanoyl-acp | c0lr | 1.1.1.100, 2.3.1.85, 2.3.1.86 | - | -
Octanoyl acyl carrier protein malonyl acyl carrier protein C acyltransferase decarboxylating | Octanoyl-ACP + Malonyl-acyl-carrierprotein- => 3-oxodecanoyl-acp + CO2 + ACP | c0lr | 2.3.1.179, 2.3.1.180, 2.3.1.41 | (fig|6666666.1104740.peg.491 or fig|6666666.1104740.peg.1463) and (fig|6666666.1104740.peg.1459) | -
(3R)-3-Hydroxydecanoyl-[acyl-carrier-protein]:NADP+ oxidoreductase | NADPH + H+ + 3-oxodecanoyl-acp => (R)-3-Hydroxydecanoyl-[acyl-carrier protein] + NADP | c0lr | 1.1.1.100, 2.3.1.85, 2.3.1.86 | - | -
(3R)-3-Hydroxybutanoyl-[acyl-carrier-protein] hydro-lyase | (R)-3-Hydroxydecanoyl-[acyl-carrier protein] <=> H2O + H+ + (2E)-Decenoyl-[acp] | c0lr | 2.3.1.85, 2.3.1.86, 4.2.1.58 | - | -
Decanoyl acyl carrier protein malonyl CoA C acyltransferasedecarboxylating oxoacyl and enoyl reducing | (2E)-Decenoyl-[acp] + NADH + 2 H+ => NAD + Decanoyl-ACP | c0lr | 1.3.1.9, 2.3.1.86 | fig|6666666.1104740.peg.1453 | -
FabH | Acetyl-CoA + Malonyl-acyl-carrierprotein- => CoA + CO2 + Acetoacetyl-ACP | c0lr | 2.3.1.180 | - | -
3oxoacyl-acp synthase (c18:0) | H+ + hexadecanoyl-acp + Malonyl-acyl-carrierprotein- => 3-Oxostearoyl-[acp] + CO2 + ACP | c0lr | 2.3.1.-, 2.3.1.179, 2.3.1.41 | - | -
3oxoacyl-acp reductase (c18:0) | NADPH + H+ + 3-Oxostearoyl-[acp] <=> 3-Hydroxystearoyl-[acp] + NADP | c0lr | 1.1.1.100 | - | -
3hydroxyacyl-acp dehydratase (c18:0) | 3-Hydroxystearoyl-[acp] <=> H2O + (2E)-Octadecenoyl-[acp] | c0lr | 4.2.1.- | - | -
rxn07579 | (2E)-Octadecenoyl-[acp] + NADH + H+ <=> Stearoyl-[acyl-carrier protein] + NAD | c0lr | 1.3.1.-, 1.3.1.9 | fig|6666666.1104740.peg.1453 | -
(3R)-3-Hydroxybutanoyl-[acyl-carrier-protein] hydro-lyase | (R)-3-Hydroxybutanoyl-[acyl-carrier protein] <=> H2O + But-2-enoyl-[acyl-carrier protein] | c0lr | 4.2.1.58 | - | -
Butyryl acyl carrier protein malonyl CoA C acyltransferasedecarboxylating oxoacyl and enoyl reducing | But-2-enoyl-[acyl-carrier protein] + NADH + 2 H+ => NAD + Butyryl-ACP | c0lr | 1.3.1.9, 2.3.1.86 | fig|6666666.1104740.peg.1453 | -
(3R)-3-Hydroxybutanoyl-[acyl-carrier-protein] hydro-lyase | D-3-Hydroxyhexanoyl-[acp] <=> H2O + (2E)-Hexenoyl-[acp] | c0lr | 2.3.1.85, 2.3.1.86, 4.2.1.58 | - | -
Hexanoyl acyl carrier protein malonyl CoA C acyltransferasedecarboxylating oxoacyl and enoyl reducing | (2E)-Hexenoyl-[acp] + NADH + H+ => NAD + Hexanoyl-ACP | c0lr | 1.3.1.9, 2.3.1.86 | fig|6666666.1104740.peg.1453 | -
(3R)-3-Hydroxybutanoyl-[acyl-carrier-protein] hydro-lyase | (R)-3-Hydroxyoctanoyl-[acyl-carrier protein] <=> H2O + (2E)-Octenoyl-[acp] | c0lr | 2.3.1.85, 2.3.1.86, 4.2.1.58 | - | -
Octanoyl acyl carrier protein malonyl CoA C acyltransferasedecarboxylating oxoacyl and enoyl reducing | (2E)-Octenoyl-[acp] + NADH + H+ => Octanoyl-ACP + NAD | c0lr | 1.3.1.9, 2.3.1.86 | fig|6666666.1104740.peg.1453 | -
(3R)-3-Hydroxybutanoyl-[acyl-carrier-protein] hydro-lyase | D-3-Hydroxydodecanoyl-[acp] <=> H2O + (2E)-Dodecenoyl-[acp] | c0lr | 2.3.1.85, 2.3.1.86, 4.2.1.58 | - | -
Dodecanoyl acyl carrier protein malonyl CoA C acyltransferasedecarboxylating oxoacyl and enoyl reducing | (2E)-Dodecenoyl-[acp] + NADH + 2 H+ => Dodecanoyl-ACP + NAD | c0lr | 1.3.1.9, 2.3.1.86 | fig|6666666.1104740.peg.1453 | -
(3R)-3-Hydroxypalmitoyl-[acyl-carrier-protein] hydro-lyase | HMA <=> H2O + (2E)-Tetradecenoyl-[acp] | c0lr | 2.3.1.85, 2.3.1.86, 4.2.1.59 | - | -
Tetradecanoyl acyl carrier protein malonyl CoA C acyltransferasedecarboxylating oxoacyl and enoyl reducing | (2E)-Tetradecenoyl-[acp] + NADH + 2 H+ => NAD + Myristoyl-ACP | c0lr | 1.3.1.9, 2.3.1.86 | fig|6666666.1104740.peg.1453 | -
(3R)-3-Hydroxypalmitoyl-[acyl-carrier-protein] hydro-lyase | 2 H+ + R-3-hydroxypalmitoyl-acyl-carrierprotein- <=> H2O + (2E)-Hexadecenoyl-[acp] | c0lr | 2.3.1.85, 2.3.1.86, 4.2.1.61 | - | -
Hexadecanoyl acyl carrier protein malonyl CoA C acyltransferasedecarboxylating oxoacyl and enoyl reducing | (2E)-Hexadecenoyl-[acp] + NADH + H+ => NAD + hexadecanoyl-acp | c0lr | 1.3.1.9, 2.3.1.86 | fig|6666666.1104740.peg.1453 | -
Acyl carrier protein acetyltransferase | hexadecanoyl-acp + CoA + H+ <=> Palmitoyl-CoA + ACP | c0pr | - | fig|6666666.670881.peg.695 | -
Malonyl CoA acyl carrier protein S malonyltransferase | H+ + Malonyl-CoA + ACP <=> CoA + Malonyl-acyl-carrierprotein- | c0pr | 2.3.1.39, 2.3.1.85, 2.3.1.86 | fig|6666666.670881.peg.695 | -
butyryl acyl carrier protein malonyl acyl carrier protein C acyltransferase decarboxylating | Butyryl-ACP + Malonyl-acyl-carrierprotein- => 3-Oxohexanoyl-[acp] + CO2 + ACP | c0pr | 2.3.1.179, 2.3.1.180, 2.3.1.41 | (fig|6666666.670881.peg.2679 and fig|6666666.670881.peg.3071) or fig|6666666.670881.peg.759 | -
(3R)-3-Hydroxyhexanoyl-[acyl-carrier-protein]:NADP+ oxidoreductase | D-3-Hydroxyhexanoyl-[acp] + NADP <=> 3-Oxohexanoyl-[acp] + NADPH | c0pr | 1.1.1.100, 2.3.1.85, 2.3.1.86 | fig|6666666.618173.peg.297 | -
acetyl-CoA:[acyl-carrier-protein] S-acetyltransferase | ACP + Acetyl-CoA <=> CoA + Acetyl-ACP | c0pr | 2.3.1.179, 2.3.1.180, 2.3.1.38 | fig|6666666.670881.peg.2679 or fig|6666666.670881.peg.3071 | -
Acyl acyl carrier protein malonyl acyl carrier protein C acyltransferase decarboxylating | Acetyl-ACP + Malonyl-acyl-carrierprotein- => Acetoacetyl-ACP + CO2 + ACP | c0pr | 2.3.1.179, 2.3.1.180, 2.3.1.41 | (fig|6666666.670881.peg.2679 and fig|6666666.670881.peg.3071) or fig|6666666.670881.peg.759 | -
(3R)-3-Hydroxybutanoyl-[acyl-carrier protein]:NADP+ oxidoreductase | (R)-3-Hydroxybutanoyl-[acyl-carrier protein] + NADP <=> NADPH + Acetoacetyl-ACP | c0pr | 1.1.1.100, 2.3.1.85, 2.3.1.86 | fig|6666666.618173.peg.297 | -
hexanoyl acyl carrier protein malonyl acyl carrier protein C acyltransferase decarboxylating | Hexanoyl-ACP + H+ + Malonyl-acyl-carrierprotein- => 3-oxooctanoyl-acp + CO2 + ACP | c0pr | 2.3.1.179, 2.3.1.180, 2.3.1.41 | (fig|6666666.670881.peg.2679 and fig|6666666.670881.peg.3071) or fig|6666666.670881.peg.759 | -
(3R)-3-Hydroxyoctanoyl-[acyl-carrier-protein]:NADP+ oxidoreductase | (R)-3-Hydroxyoctanoyl-[acyl-carrier protein] + NADP <=> NADPH + H+ + 3-oxooctanoyl-acp | c0pr | 1.1.1.100, 2.3.1.85, 2.3.1.86 | - | -
Decanoyl acyl carrier protein malonyl acyl carrier protein C acyltransferase decarboxylating | Decanoyl-ACP + Malonyl-acyl-carrierprotein- => 3-oxododecanoyl-acp + CO2 + ACP | c0pr | 2.3.1.179, 2.3.1.180, 2.3.1.41 | (fig|6666666.670881.peg.2679 and fig|6666666.670881.peg.3071) or fig|6666666.670881.peg.759 | -
(3R)-3-Hydroxydodecanoyl-[acyl-carrier-protein]:NADP+ oxidoreductase | D-3-Hydroxydodecanoyl-[acp] + NADP <=> NADPH + 3-oxododecanoyl-acp | c0pr | 1.1.1.100, 2.3.1.85, 2.3.1.86 | - | -
dodecanoyl acyl carrier protein malonyl acyl carrier protein C acyltransferase decarboxylating | Dodecanoyl-ACP + Malonyl-acyl-carrierprotein- => 3-oxotetradecanoyl-acp + CO2 + ACP | c0pr | 2.3.1.179, 2.3.1.180, 2.3.1.41 | (fig|6666666.670881.peg.2679 and fig|6666666.670881.peg.3071) or fig|6666666.670881.peg.759 | -
3R 3 Hydroxytetradecanoyl acyl carrier protein NADP plus oxidoreductase | NADPH + 3-oxotetradecanoyl-acp => NADP + HMA | c0pr | 1.1.1.100, 2.3.1.85, 2.3.1.86 | unknown gene | -
(3R)-3-Hydroxypalmitoyl-[acyl-carrier-protein] hydro-lyase | HMA <=> (2E)-Tetradecenoyl-[acp] + H2O | c0pr | 2.3.1.85, 2.3.1.86, 4.2.1.59 | - | -
Tetradecanoyl-[acyl-carrier protein]:malonyl-CoA C-acyltransferase(decarboxylating, oxoacyl- and enoyl-reducing) | NADH + 2 H+ + (2E)-Tetradecenoyl-[acp] => NAD + Myristoyl-ACP | c0pr | 1.3.1.9, 2.3.1.86 | - | -
Tetradecanoyl acyl carrier protein malonyl acyl carrier protein C acyltransferase decarboxylating | Myristoyl-ACP + Malonyl-acyl-carrierprotein- => 3-oxohexadecanoyl-acp + CO2 + ACP | c0pr | 2.3.1.179, 2.3.1.180, 2.3.1.41 | (fig|6666666.670881.peg.2679 and fig|6666666.670881.peg.3071) or fig|6666666.670881.peg.759 | -
Octanoyl acyl carrier protein malonyl acyl carrier protein C acyltransferase decarboxylating | Octanoyl-ACP + Malonyl-acyl-carrierprotein- => 3-oxodecanoyl-acp + CO2 + ACP | c0pr | 2.3.1.179, 2.3.1.180, 2.3.1.41 | (fig|6666666.670881.peg.3071 and fig|6666666.670881.peg.2679) or fig|6666666.670881.peg.759 | -
(3R)-3-Hydroxydecanoyl-[acyl-carrier-protein]:NADP+ oxidoreductase | NADPH + H+ + 3-oxodecanoyl-acp => (R)-3-Hydroxydecanoyl-[acyl-carrier protein] + NADP | c0pr | 1.1.1.100, 2.3.1.85, 2.3.1.86 | - | -
(3R)-3-Hydroxybutanoyl-[acyl-carrier-protein] hydro-lyase | (R)-3-Hydroxydecanoyl-[acyl-carrier protein] <=> (2E)-Decenoyl-[acp] + H2O + H+ | c0pr | 2.3.1.85, 2.3.1.86, 4.2.1.58 | - | -
Decanoyl-[acyl-carrier protein]:malonyl-CoA C-acyltransferase(decarboxylating, oxoacyl- and enoyl-reducing) | NADH + 2 H+ + (2E)-Decenoyl-[acp] => NAD + Decanoyl-ACP | c0pr | 1.3.1.9, 2.3.1.86 | - | -
FabH | Acetyl-CoA + Malonyl-acyl-carrierprotein- => CoA + Acetoacetyl-ACP + CO2 | c0pr | 2.3.1.180 | fig|6666666.618173.peg.3071 | -
Palmitate:CoA ligase (AMP-forming) | Palmitate + ATP + CoA => PPi + AMP + H+ + Palmitoyl-CoA | c0pr | 6.2.1.3 | fig|6666666.670881.peg.2608 or fig|6666666.670881.peg.1371 or fig|6666666.670881.peg.481 or fig|6666666.670881.peg.1372 | -
(3R)-3-Hydroxybutanoyl-[acyl-carrier-protein] hydro-lyase | (R)-3-Hydroxybutanoyl-[acyl-carrier protein] <=> But-2-enoyl-[acyl-carrier protein] + H2O | c0pr | 4.2.1.58 | fig|6666666.618173.peg.297 | -
Butyryl-[acyl-carrier protein]:malonyl-CoA C-acyltransferase(decarboxylating, oxoacyl- and enoyl-reducing and thioester-hydrolysing) | NADPH + 2 H+ + But-2-enoyl-[acyl-carrier protein] => Butyryl-ACP + NADP | c0pr | 1.3.1.10 | - | -
(3R)-3-Hydroxybutanoyl-[acyl-carrier-protein] hydro-lyase | (2E)-Hexenoyl-[acp] + H2O <=> D-3-Hydroxyhexanoyl-[acp] | c0pr | 2.3.1.85, 2.3.1.86, 4.2.1.58 | fig|6666666.618173.peg.729 | -
Hexanoyl-[acyl-carrier protein]:oxoacyl- and enoyl-reducing and thioester-hydrolysing) | (2E)-Hexenoyl-[acp] + H+ + NADPH => NADP + Hexanoyl-ACP | c0pr | 1.3.1.10, 1.3.1.39, 2.3.1.85 | - | -
(3R)-3-Hydroxybutanoyl-[acyl-carrier-protein] hydro-lyase | (R)-3-Hydroxyoctanoyl-[acyl-carrier protein] <=> (2E)-Octenoyl-[acp] + H2O | c0pr | 2.3.1.85, 2.3.1.86, 4.2.1.58 | - | -
Octanoyl-[acyl-carrier protein]:malonyl-CoA C-acyltransferase(decarboxylating, oxoacyl- and enoyl-reducing) | NADH + H+ + (2E)-Octenoyl-[acp] => NAD + Octanoyl-ACP | c0pr | 1.3.1.9, 2.3.1.86 | - | -
(3R)-3-Hydroxybutanoyl-[acyl-carrier-protein] hydro-lyase | D-3-Hydroxydodecanoyl-[acp] <=> (2E)-Dodecenoyl-[acp] + H2O | c0pr | 2.3.1.85, 2.3.1.86, 4.2.1.58 | - | -
Dodecanoyl-[acyl-carrier protein]:malonyl-CoA C-acyltransferase(decarboxylating, oxoacyl- and enoyl-reducing) | NADH + 2 H+ + (2E)-Dodecenoyl-[acp] => NAD + Dodecanoyl-ACP | c0pr | 1.3.1.9, 2.3.1.86 | - | -

Subsystem: Fatty acid biosynthesis